Arginine and proline metabolism in an organism or community that the file does not name
Subsystem of ModelinRefCondition_dgdg160_c (bgoli/cbmpy-dev), a genome-scale metabolic model of an organism or community that the file does not name. It holds 34 reactions.
The model file names no subsystems; reactions are grouped by the subsystem or pathway that their identifiers have in BiGG, VMH, KEGG or MetaCyc, so a group may be only a fragment of its pathway.

reaction | equation | compartment | EC | gene rule | PMID
L-hydroxyproline reductase (NADP) | 2 H+ + NADPH + L-1-Pyrroline-3-hydroxy-5-carboxylate <-> NADP+ + trans-4-Hydroxy-L-proline | cytosol | 1.5.1.12, 1.5.1.2 | - | -
L-hydroxyproline reductase (NAD) | 2 H+ + NADH + L-1-Pyrroline-3-hydroxy-5-carboxylate <-> NAD+ + trans-4-Hydroxy-L-proline | cytosol | 1.5.1.12, 1.5.1.2 | - | -
L-Proline,2-oxoglutarate:oxygen oxidoreductase (4-hydroxylating) (ER) | O2 + L-Proline + 2-Oxoglutarate <-> Succinate + CO2 + trans-4-Hydroxy-L-proline | cytosol | 1.14.11, 1.14.11.2 | - | -
Carbamate kinase | ATP + CO2 + Ammonium -> ADP + 2 H+ + Carbamoyl phosphate | cytosol | - | - | -
ornithine carbamoyltransferase | Carbamoyl phosphate + Ornithine <-> H+ + Phosphate + L-Citrulline | cytosol | 2.1.3.3 | - | -
argininosuccinate synthase | ATP + L-Aspartate + L-Citrulline -> H+ + Diphosphate + AMP + N(omega)-(L-Arginino)succinate | cytosol | 6.3.4.5 | - | -
argininosuccinate lyase | N(omega)-(L-Arginino)succinate <-> Fumarate + L-Arginine | cytosol | 4.3.2.1 | - | -
arginine decarboxylase | H+ + L-Arginine -> CO2 + Agmatine | cytosol | 4.1.1.19 | - | -
agmatinase | H2O + Agmatine -> Putrescine + Urea | cytosol | 3.5.3.11 | - | -
spermidine synthase | Putrescine + S-Adenosylmethioninamine -> H+ + 5-Methylthioadenosine + Spermidine | cytosol | 2.5.1.16 | - | -
5'-methylthioadenosine phosphorylase | Phosphate + 5-Methylthioadenosine -> Adenine + 5-Methylthio-5-deoxy-D-ribose 1-phosphate | cytosol | 2.4.2.28 | - | -
5-methylthioribose-1-phosphate isomerase | 5-Methylthio-5-deoxy-D-ribose 1-phosphate -> 5-Methylthio-5-deoxy-D-ribulose 1-phosphate | cytosol | 5.3.1.23 | - | -
amidase | H2O + 4-Guanidinobutanamide -> Ammonium + 4-Guanidinobutanoate | cytosol | 3.5.1.4 | - | -
4 Guanidinobutanoate | 4-Guanidinobutanal + NAD+ + H2O <-> 4-Guanidinobutanoate + NADH + H+ | cytosol | 1.2.1.54 | - | -
4-Guanidinobutanoate amidinohydrolase | 4-Guanidinobutanoate + H2O -> 4-Aminobutanoate + Urea | cytosol | 3.5.3.7 | - | -
4-aminobutyrate transaminase | 4-Aminobutanoate + 2-Oxoglutarate -> L-Glutamate + Succinic semialdehyde | cytosol | 2.6.1.19 | - | -
N-acetylglutamate synthase | Acetyl-CoA + L-Glutamate -> H+ + N-Acetyl-L-glutamate + CoA | cytosol | 2.3.1.1 | - | -
acetylglutamate kinase | ATP + N-Acetyl-L-glutamate -> ADP + N-Acetyl-L-glutamyl 5-phosphate | cytosol | 2.7.2.8 | - | -
N-acetyl-g-glutamyl-phosphate reductase | NADP+ + Phosphate + N-Acetyl-L-glutamate 5-semialdehyde <-> H+ + NADPH + N-Acetyl-L-glutamyl 5-phosphate | cytosol | 1.2.1.38 | - | -
acetylornithine transaminase | N2-Acetyl-L-ornithine + 2-Oxoglutarate <-> L-Glutamate + N-Acetyl-L-glutamate 5-semialdehyde | cytosol | 2.6.1.11 | - | -
glutamate 5-kinase | ATP + L-Glutamate -> ADP + L-Glutamate 5-phosphate | cytosol | 2.7.2.11 | - | -
glutamate-5-semialdehyde dehydrogenase | H+ + NADPH + L-Glutamate 5-phosphate -> NADP+ + Phosphate + L-Glutamate 5-semialdehyde | cytosol | 1.2.1.41 | - | -
L-glutamate 5-semialdehyde dehydratase (spontaneous) | L-Glutamate 5-semialdehyde -> H+ + H2O + 1-Pyrroline-5-carboxylate | cytosol | - | - | -
pyrroline-5-carboxylate reductase(nadph) | 2 H+ + NADPH + 1-Pyrroline-5-carboxylate -> NADP+ + L-Proline | cytosol | 1.5.1.2 | - | -
Proline dehydrogenase | FAD [cytosol] + L-Proline [cytosol] -> H+ [cytosol] + FADH2 [extracellular space] + 1-Pyrroline-5-carboxylate [cytosol] | several | 1.5.-.-, 1.5.99.8 | - | -
1-pyrroline-5-carboxylate dehydrogenase | NAD+ + 2 H2O + 1-Pyrroline-5-carboxylate -> H+ + NADH + L-Glutamate | cytosol | 1.2.1.88, 1.5.1.12 | - | -
pyrroline-5-carboxylate reductase(nadh) | 2 H+ + NADH + 1-Pyrroline-5-carboxylate -> NAD+ + L-Proline | cytosol | 1.5.1.2, 1.5.99.8 | - | -
N4-Acetylaminobutanal_NAD+ oxidoreductase | NAD+ + H2O + N4-Acetylaminobutanal -> 2 H+ + NADH + 4-Acetamidobutanoate | cytosol | 1.2.1.3 | - | -
ornithine transaminase | 2-Oxoglutarate + Ornithine -> L-Glutamate + L-Glutamate 5-semialdehyde | cytosol | 2.6.1.13 | - | -
Aminobutyraldehyde dehydrogenase | NAD+ + H2O + 4-Aminobutanal -> 2 H+ + NADH + 4-Aminobutanoate | cytosol | 1.2.1.-, 1.2.1.19, 1.2.1.3 | - | -
adenosylmethionine decarboxylase | H+ + S-Adenosyl-L-methionine -> CO2 + S-Adenosylmethioninamine | cytosol | 4.1.1.50 | - | -
carbamoyl-phosphate synthase (glutamine-hydrolysing) | 2 ATP + H2O + Bicarbonate + L-Glutamine -> 2 ADP + 2 H+ + Phosphate + L-Glutamate + Carbamoyl phosphate | cytosol | 6.3.5.5 | - | -
L-1-pyrroline-3-hydroxy-5-carboxylate dehydrogenase | NAD+ + 2 H2O + L-1-Pyrroline-3-hydroxy-5-carboxylate -> H+ + NADH + L-erythro-4-Hydroxyglutamate | cytosol | 1.2.1.88, 1.5.1, 1.5.1.12 | - | -
L-erythro-4-Hydroxyglutamate_2-oxoglutarate aminotransferase | 2-Oxoglutarate + L-erythro-4-Hydroxyglutamate -> L-Glutamate + 4-Hydroxy-2-oxoglutarate | cytosol | 2.6.1.23 | - | -